One subsystem of AGORA2 Enterococcus faecium E1644, a genome-scale metabolic model of Enterococcus faecium E1644, version 2.01: 4 reactions and 5 genes.

- D-Erythrose 4-phosphate + Water + Nicotinamide adenine dinucleotide ⇌ 4-Phospho-D-erythronate + 2 proton + Nicotinamide adenine dinucleotide - reduced in the cytosol. Erythrose 4-phosphate dehydrogenase (EC 1.2.1.72), encoded by 1138931.3.1226.peg or 1138931.3.1874.peg.
- 4-Phospho-D-erythronate + Nicotinamide adenine dinucleotide ⇌ proton + Nicotinamide adenine dinucleotide - reduced + 2-Oxo-3-hydroxy-4-phosphobutanoate in the cytosol. Erythronate 4-phosphate (4per) dehydrogenase (EC 1.1.1.290), encoded by 1138931.3.2135_4.peg or 1138931.3.864_4.peg.
- Glyceraldehyde 3-phosphate + L-glutamine + D-ribulose 5-phosphate(2-) → L-glutamate + 3 Water + proton + hydrogenphosphate + Pyridoxal 5-phosphate in the cytosol. Pyridoxine biosynthesis glutamine amidotransferase (EC 2.4.2.-), no gene assigned.
- ATP + Pyridoxal → ADP + proton + Pyridoxal 5-phosphate in the cytosol. Pyridoxal Kinase (EC 2.7.1.35), encoded by 1138931.3.1334_12.peg.

Genes: 1138931.3.1226.peg, 1138931.3.1874.peg, 1138931.3.2135_4.peg, 1138931.3.864_4.peg, 1138931.3.1334_12.peg

Subsystem: Vitamin B6 metabolism